Nucleotide metabolism - Acidovorax carolinensis NA3
KEGG pathway acin01232
Organism: Acidovorax carolinensis NA3 (Prokaryotes > Bacteria > Betaproteobacteria > Acidovorax)
Genes are placed on KEGG's reference pathway by orthology. The organism may not use every step.
Class: Pathway map

Deoxyribonucleotide biosynthesis, ADP/GDP/CDP/UDP => dATP/dGTP/dCTP/dUTP (module M00053, complete in this genome)
1) ADP => dADP. dADP + Thioredoxin disulfide + H2O <=> Thioredoxin + ADP (R02017, EC 1.17.4.1). Catalysed by ribonucleoside-diphosphate reductase alpha chain: CBP34_01810, CBP34_03515; ribonucleoside-diphosphate reductase beta chain: CBP34_03510.
2) dADP <=> dATP. ATP + dADP <=> ADP + dATP (R01137, EC 2.7.4.6). Catalysed by nucleoside-diphosphate kinase: CBP34_13360.
3) New starting compound: GDP => dGDP. dGDP + Thioredoxin disulfide + H2O <=> GDP + Thioredoxin (R02019, EC 1.17.4.1). Catalysed by ribonucleoside-diphosphate reductase alpha chain: CBP34_01810, CBP34_03515; ribonucleoside-diphosphate reductase beta chain: CBP34_03510.
4) dGDP <=> dGTP. ATP + dGDP <=> ADP + dGTP (R01857, EC 2.7.4.6). Catalysed by nucleoside-diphosphate kinase: CBP34_13360.
5) New starting compound: CDP => dCDP. dCDP + Thioredoxin disulfide + H2O <=> Thioredoxin + CDP (R02024, EC 1.17.4.1). Catalysed by ribonucleoside-diphosphate reductase alpha chain: CBP34_01810, CBP34_03515; ribonucleoside-diphosphate reductase beta chain: CBP34_03510.
6) dCDP <=> dCTP. ATP + dCDP <=> ADP + dCTP (R02326, EC 2.7.4.6). Catalysed by nucleoside-diphosphate kinase: CBP34_13360.
7) New starting compound: UDP <=> dUDP. dUDP + Thioredoxin disulfide + H2O <=> Thioredoxin + UDP (R02018, EC 1.17.4.1). Catalysed by ribonucleoside-diphosphate reductase alpha chain: CBP34_01810, CBP34_03515; ribonucleoside-diphosphate reductase beta chain: CBP34_03510.
8) dUDP <=> dUTP. ATP + dUDP <=> ADP + dUTP (R02331, EC 2.7.4.6). Catalysed by nucleoside-diphosphate kinase: CBP34_13360.

Pyrimidine deoxyribonucleotide biosynthesis, UDP => dTTP (module M00938, complete in this genome)
1) UDP <=> dUDP. Reaction R02018 (CBP34_01810, CBP34_03515, CBP34_03510), as in step 7 of module M00053.
2) dUDP <=> dUTP. Reaction R02331 (CBP34_13360), as in step 8 of module M00053.
3) dUTP => dUMP. dUTP + H2O <=> dUMP + Diphosphate (R02100, EC 3.6.1.23). Catalysed by dUTP diphosphatase: CBP34_13635.
4) dUMP => dTMP. dUMP + 5,10-Methylenetetrahydrofolate <=> Dihydrofolate + dTMP (R02101, EC 2.1.1.45). Catalysed by thymidylate synthase: CBP34_13030.
5) dTMP => dTDP. ATP + dTMP <=> ADP + dTDP (R02094, EC 2.7.4.9). Catalysed by dTMP kinase: CBP34_10830.
6) dTDP <=> dTTP. ATP + dTDP <=> ADP + dTTP (R02093, EC 2.7.4.6). Catalysed by nucleoside-diphosphate kinase: CBP34_13360.

Guanine ribonucleotide biosynthesis, IMP => GDP,GTP (module M00050, complete in this genome)
1) IMP => Xanthosine 5'-phosphate. IMP + NAD+ + H2O <=> Xanthosine 5'-phosphate + NADH + H+ (R01130, EC 1.1.1.205). Catalysed by IMP dehydrogenase: CBP34_11060.
2) Xanthosine 5'-phosphate => GMP. ATP + Xanthosine 5'-phosphate + Ammonia <=> AMP + Diphosphate + GMP (R01230, EC 6.3.5.2). Catalysed by GMP synthase (glutamine-hydrolysing): CBP34_11055. Alternatively: ATP + Xanthosine 5'-phosphate + L-Glutamine + H2O <=> AMP + Diphosphate + GMP + L-Glutamate (R01231, EC 6.3.5.2). Catalysed by GMP synthase (glutamine-hydrolysing): CBP34_11055.
3) GMP <=> GDP. ATP + GMP <=> ADP + GDP (R00332, EC 2.7.4.8). Catalysed by guanylate kinase: CBP34_15415.
4) GDP <=> GTP. ATP + GDP <=> ADP + GTP (R00330, EC 2.7.4.6). Catalysed by nucleoside-diphosphate kinase: CBP34_13360.

Adenine ribonucleotide degradation, AMP => Urate (module M00958, complete in this genome)
1) AMP => IMP. Reaction R00181. No gene is listed for this step.
2) IMP => Inosine. IMP + H2O <=> Inosine + Orthophosphate (R01126, EC 3.1.3.5). Catalysed by 5'-nucleotidase: CBP34_03340; 5'/3'-nucleotidase: CBP34_13390; 5'-nucleotidase / UDP-sugar diphosphatase: CBP34_18940.
3) From the substrate of step 1: AMP => Adenosine. AMP + H2O <=> Adenosine + Orthophosphate (R00183, EC 3.1.3.5). Catalysed by 5'-nucleotidase: CBP34_03340; 5'/3'-nucleotidase: CBP34_13390; 5'-nucleotidase / UDP-sugar diphosphatase: CBP34_18940.
4) Adenosine => Inosine. Adenosine + H2O <=> Inosine + Ammonia (R01560, EC 3.5.4.4). Catalysed by purine-nucleoside/S-methyl-5'-thioadenosine phosphorylase / adenosine deaminase: CBP34_09200.
5) Inosine <=> Hypoxanthine. Inosine + Orthophosphate <=> Hypoxanthine + alpha-D-Ribose 1-phosphate (R01863, EC 2.4.2.1). Catalysed by purine-nucleoside/S-methyl-5'-thioadenosine phosphorylase / adenosine deaminase: CBP34_09200; purine/pyrimidine-nucleoside phosphorylase: CBP34_11925.
6) Hypoxanthine => Xanthine. Hypoxanthine + NAD+ + H2O <=> Xanthine + NADH + H+ (R01768, EC 1.17.1.4). Catalysed by xanthine dehydrogenase small subunit: CBP34_04565; xanthine dehydrogenase large subunit: CBP34_04560.
7) Xanthine => Urate. Xanthine + NAD+ + H2O <=> Urate + NADH + H+ (R02103, EC 1.17.1.4). Catalysed by xanthine dehydrogenase small subunit: CBP34_04565; xanthine dehydrogenase large subunit: CBP34_04560.

Adenine ribonucleotide biosynthesis, IMP => ADP,ATP (module M00049, complete in this genome)
1) IMP => N6-(1,2-Dicarboxyethyl)-AMP. GTP + IMP + L-Aspartate <=> GDP + Orthophosphate + N6-(1,2-Dicarboxyethyl)-AMP (R01135, EC 6.3.4.4). Catalysed by adenylosuccinate synthase: CBP34_13285.
2) N6-(1,2-Dicarboxyethyl)-AMP => AMP. N6-(1,2-Dicarboxyethyl)-AMP <=> Fumarate + AMP (R01083, EC 4.3.2.2). Catalysed by adenylosuccinate lyase: CBP34_18665.
3) AMP <=> ADP. ATP + AMP <=> 2 ADP (R00127, EC 2.7.4.3). Catalysed by adenylate kinase: CBP34_08990.
4) ADP <=> ATP. ATP + NDP <=> ADP + Nucleoside triphosphate (R00331, EC 2.7.4.6). Catalysed by nucleoside-diphosphate kinase: CBP34_13360.

Guanine ribonucleotide degradation, GMP => Urate (module M00959, complete in this genome)
1) GMP => Guanosine. GMP + H2O <=> Guanosine + Orthophosphate (R01227, EC 3.1.3.5). Catalysed by 5'-nucleotidase: CBP34_03340; 5'/3'-nucleotidase: CBP34_13390; 5'-nucleotidase / UDP-sugar diphosphatase: CBP34_18940.
2) Guanosine <=> Guanine. Guanosine + Orthophosphate <=> Guanine + alpha-D-Ribose 1-phosphate (R02147, EC 2.4.2.1). Catalysed by purine-nucleoside/S-methyl-5'-thioadenosine phosphorylase / adenosine deaminase: CBP34_09200; purine/pyrimidine-nucleoside phosphorylase: CBP34_11925.
3) Guanine => Xanthine. Guanine + H2O <=> Xanthine + Ammonia (R01676, EC 3.5.4.3). Catalysed by guanine deaminase: CBP34_04620.
4) Xanthine => Urate. Reaction R02103 (CBP34_04565, CBP34_04560), as in step 7 of module M00958.

Pyrimidine ribonucleotide biosynthesis, UMP => UDP/UTP,CDP/CTP (module M00052, partly present)
1) UMP <=> UDP. Reaction R00158. No gene is listed for this step.
2) UDP <=> UTP. ATP + UDP <=> ADP + UTP (R00156, EC 2.7.4.6). Catalysed by nucleoside-diphosphate kinase: CBP34_13360.
3) UTP => CTP. ATP + UTP + Ammonia <=> ADP + Orthophosphate + CTP (R00571, EC 6.3.4.2). Catalysed by CTP synthase: pyrG (CBP34_13650). Alternatively: ATP + UTP + L-Glutamine + H2O <=> ADP + Orthophosphate + CTP + L-Glutamate (R00573, EC 6.3.4.2). Catalysed by CTP synthase: pyrG.
4) CTP <=> CDP. ATP + CDP <=> ADP + CTP (R00570, EC 2.7.4.6). Catalysed by nucleoside-diphosphate kinase: CBP34_13360.

Further reactions
- AMP => Adenine. AMP + H2O <=> Adenine + D-Ribose 5-phosphate (R00182, EC 3.2.2.4). Catalysed by AMP nucleosidase: CBP34_02160.
- Adenine <=> AMP. AMP + Diphosphate <=> Adenine + 5-Phospho-alpha-D-ribose 1-diphosphate (R00190, EC 2.4.2.7). Catalysed by adenine phosphoribosyltransferase: CBP34_19210.
- Adenine => Hypoxanthine. Adenine + H2O <=> Hypoxanthine + Ammonia (R01244, EC 3.5.4.2). Catalysed by adenine deaminase: CBP34_04590.
- GMP => IMP. IMP + Ammonia + NADP+ <=> GMP + NADPH + H+ (R01134, EC 1.7.1.7). Catalysed by GMP reductase: CBP34_14645.
- dGTP => Deoxyguanosine. dGTP + H2O <=> Deoxyguanosine + Triphosphate (R01856, EC 3.1.5.1). Catalysed by dGTPase: CBP34_16155.
- dGMP => Deoxyguanosine. dGMP + H2O <=> Deoxyguanosine + Orthophosphate (R01968, EC 3.1.3.5). Catalysed by 5'-nucleotidase: CBP34_03340; 5'/3'-nucleotidase: CBP34_13390; 5'-nucleotidase / UDP-sugar diphosphatase: CBP34_18940.
- dGMP <=> dGDP. ATP + dGMP <=> ADP + dGDP (R02090, EC 2.7.4.8). Catalysed by guanylate kinase: CBP34_15415.
- Uracil => UMP. UMP + Diphosphate <=> Uracil + 5-Phospho-alpha-D-ribose 1-diphosphate (R00966, EC 2.4.2.9). Catalysed by uracil phosphoribosyltransferase: CBP34_08850; pyrimidine operon attenuation protein / uracil phosphoribosyltransferase: CBP34_00890, CBP34_03715.
- UMP => Uridine. UMP + H2O <=> Uridine + Orthophosphate (R00963, EC 3.1.3.5). Catalysed by 5'-nucleotidase: CBP34_03340; 5'/3'-nucleotidase: CBP34_13390; 5'-nucleotidase / UDP-sugar diphosphatase: CBP34_18940.
- Uridine <=> Uracil. Uridine + Orthophosphate <=> Uracil + alpha-D-Ribose 1-phosphate (R01876, EC 2.4.2.2). Catalysed by purine/pyrimidine-nucleoside phosphorylase: CBP34_11925.
- CMP => Cytidine. CMP + H2O <=> Cytidine + Orthophosphate (R00511, EC 3.1.3.5). Catalysed by 5'-nucleotidase: CBP34_03340; 5'/3'-nucleotidase: CBP34_13390; 5'-nucleotidase / UDP-sugar diphosphatase: CBP34_18940.
- Cytidine <=> Cytosine. Cytidine + Orthophosphate <=> Cytosine + alpha-D-Ribose 1-phosphate (R02296, EC 2.4.2.2). Catalysed by purine/pyrimidine-nucleoside phosphorylase: CBP34_11925.
- dUMP => dUDP. ATP + dUMP <=> ADP + dUDP (R02098, EC 2.7.4.9). Catalysed by dTMP kinase: CBP34_10830.
- dUMP => Deoxyuridine. dUMP + H2O <=> Deoxyuridine + Orthophosphate (R02102, EC 3.1.3.5). Catalysed by 5'-nucleotidase: CBP34_03340; 5'/3'-nucleotidase: CBP34_13390; 5'-nucleotidase / UDP-sugar diphosphatase: CBP34_18940.
- dCMP => Deoxycytidine. dCMP + H2O <=> Deoxycytidine + Orthophosphate (R01664, EC 3.1.3.5). Catalysed by 5'-nucleotidase: CBP34_03340; 5'/3'-nucleotidase: CBP34_13390; 5'-nucleotidase / UDP-sugar diphosphatase: CBP34_18940.
- dCTP => dUTP. dCTP + H2O <=> dUTP + Ammonia (R02325, EC 3.5.4.13). Catalysed by dCTP deaminase: CBP34_04625.
- dTMP => Thymidine. dTMP + H2O <=> Thymidine + Orthophosphate (R01569, EC 3.1.3.5). Catalysed by 5'-nucleotidase: CBP34_03340; 5'/3'-nucleotidase: CBP34_13390; 5'-nucleotidase / UDP-sugar diphosphatase: CBP34_18940.
- Thymidine <=> Thymine. Thymidine + Orthophosphate <=> Thymine + 2-Deoxy-D-ribose 1-phosphate (R01570, EC 2.4.2.2, 2.4.2.4). Catalysed by thymidine phosphorylase: CBP34_07050, CBP34_09745; purine/pyrimidine-nucleoside phosphorylase: CBP34_11925.
- dTTP => dTMP. dTTP + H2O <=> dTMP + Diphosphate (R11323, EC 3.6.1.-). Catalysed by nucleoside triphosphate pyrophosphatase: CBP34_08895.
- Adenosine <=> AMP. ATP + Adenosine <=> ADP + AMP (R00185, EC 2.7.1.20). Catalysed by adenosine kinase: CBP34_03500.
- Adenosine <=> Adenine. Adenosine + Orthophosphate <=> Adenine + alpha-D-Ribose 1-phosphate (R01561, EC 2.4.2.1). Catalysed by purine-nucleoside/S-methyl-5'-thioadenosine phosphorylase / adenosine deaminase: CBP34_09200; purine/pyrimidine-nucleoside phosphorylase: CBP34_11925.
- Xanthosine 5'-phosphate => Xanthosine. Xanthosine 5'-phosphate + H2O <=> Xanthosine + Orthophosphate (R02719, EC 3.1.3.5). Catalysed by 5'-nucleotidase: CBP34_03340; 5'/3'-nucleotidase: CBP34_13390; 5'-nucleotidase / UDP-sugar diphosphatase: CBP34_18940.
- Xanthosine <=> Xanthine. Xanthosine + Orthophosphate <=> Xanthine + alpha-D-Ribose 1-phosphate (R02297, EC 2.4.2.1). Catalysed by purine/pyrimidine-nucleoside phosphorylase: CBP34_11925.
- UTP => UMP. UTP + H2O <=> UMP + Diphosphate (R00662, EC 3.6.1.-). Catalysed by nucleoside triphosphate pyrophosphatase: CBP34_08895; UTP pyrophosphatase: CBP34_07395.
- CTP => CMP. CTP + H2O <=> CMP + Diphosphate (R00515, EC 3.6.1.-). Catalysed by nucleoside triphosphate pyrophosphatase: CBP34_08895.
- XTP => Xanthosine 5'-phosphate. XTP + H2O <=> Xanthosine 5'-phosphate + Diphosphate (R02720, EC 3.6.1.66). Catalysed by XTP/dITP diphosphohydrolase: CBP34_15390.
- dIDP <=> dITP. ATP + dIDP <=> ADP + dITP (R03530, EC 2.7.4.6). Catalysed by nucleoside-diphosphate kinase: CBP34_13360.
- dITP => 2'-Deoxyinosine 5'-phosphate. dITP + H2O <=> 2'-Deoxyinosine 5'-phosphate + Diphosphate (R03531, EC 3.6.1.66). Catalysed by XTP/dITP diphosphohydrolase: CBP34_15390.
- 2'-Deoxyinosine 5'-phosphate => Deoxyinosine. 2'-Deoxyinosine 5'-phosphate + H2O <=> Deoxyinosine + Orthophosphate (R12958, EC 3.1.3.5). Catalysed by 5'-nucleotidase: CBP34_03340; 5'/3'-nucleotidase: CBP34_13390; 5'-nucleotidase / UDP-sugar diphosphatase: CBP34_18940.
- IDP <=> ITP. ATP + IDP <=> ADP + ITP (R00722, EC 2.7.4.6). Catalysed by nucleoside-diphosphate kinase: CBP34_13360.
- dAMP <=> dADP. ATP + dAMP <=> ADP + dADP (R01547, EC 2.7.4.3). Catalysed by adenylate kinase: CBP34_08990.
- dAMP => Deoxyadenosine. dAMP + H2O <=> Deoxyadenosine + Orthophosphate (R02088, EC 3.1.3.5). Catalysed by 5'-nucleotidase: CBP34_03340; 5'/3'-nucleotidase: CBP34_13390; 5'-nucleotidase / UDP-sugar diphosphatase: CBP34_18940.

Modules complete in this genome
- Adenine ribonucleotide biosynthesis, IMP => ADP,ATP (M00049)
- Guanine ribonucleotide biosynthesis, IMP => GDP,GTP (M00050)
- Deoxyribonucleotide biosynthesis, ADP/GDP/CDP/UDP => dATP/dGTP/dCTP/dUTP (M00053)
- Pyrimidine deoxyribonucleotide biosynthesis, UDP => dTTP (M00938)
- Guanine ribonucleotide degradation, GMP => Urate (M00959)
- Adenine ribonucleotide degradation, AMP => Urate (M00958)
